Galactose metabolism in an organism or community that the file does not name
Subsystem of yeastGEM (demilappa/WorkshopTest1), a genome-scale metabolic model of an organism or community that the file does not name. It holds 4 reactions and 3 genes.
The model file names no subsystems; reactions are grouped by the subsystem or pathway that their identifiers have in BiGG, VMH, KEGG or MetaCyc, so a group may be only a fragment of its pathway.

1. galactokinase, EC 2.7.1.6
   ATP + D-galactose -> ADP + alpha-D-galactose 1-phosphate + H+  (cytoplasm)
   Genes: GAL1

2. galactose-1-phosphate uridylyltransferase, EC 2.7.7.12
   alpha-D-galactose 1-phosphate + H+ + UTP -> diphosphate + UDP-D-galactose  (cytoplasm)
   Genes: GAL7

3. UDPglucose--hexose-1-phosphate uridylyltransferase, EC 2.7.7.12
   alpha-D-galactose 1-phosphate + UDP-D-glucose <-> D-glucose 1-phosphate + UDP-D-galactose  (cytoplasm)
   Genes: GAL7

4. sucrose hydrolyzing enxyme, EC 3.2.1.26
   H2O + sucrose -> D-fructose + D-glucose  (extracellular)
   Genes: SUC2